One subsystem of Automatically generated from KEGG database (SysBioChalmers/RAVEN), a genome-scale metabolic model of an organism or community that the file does not name: 47 reactions.

reaction | equation | compartment | EC | gene rule | PMID
acetyl-CoA:acetyl-CoA C-acetyltransferase | 2 Acetyl-CoA <=> CoA + Acetoacetyl-CoA | several | 2.3.1.9, 2.3.1.16 | - | -
(S)-3-hydroxybutanoyl-CoA:NAD+ oxidoreductase | NAD + (S)-3-Hydroxybutyryl-CoA <=> NADH + H+ + Acetoacetyl-CoA | several | 1.1.1.35 | - | -
butanoyl-CoA:electron-transfer flavoprotein 2,3-oxidoreductase | FAD + Butyryl-CoA <=> Crotonyl-CoA + FADH2 | several | 1.3.3.6, 1.3.8.1, 1.3.8.7, 1.3.99.- | - | -
(S)-3-hydroxybutanoyl-CoA hydro-lyase | (S)-3-Hydroxybutyryl-CoA <=> H2O + Crotonyl-CoA | several | 4.2.1.17, 4.2.1.150 | - | -
butanoyl-CoA:acetyl-CoA C-butanoyltransferase | Acetyl-CoA + Butyryl-CoA <=> CoA + 3-Oxohexanoyl-CoA | several | 2.3.1.9, 2.3.1.16 | - | -
(S)-hydroxyhexanoyl-CoA:NAD+ oxidoreductase | NAD + (S)-Hydroxyhexanoyl-CoA <=> NADH + H+ + 3-Oxohexanoyl-CoA | several | 1.1.1.35, 1.1.1.211 | - | -
long-chain-fatty-acid:[acyl-carrier-protein] ligase (AMP-forming) | ATP + ACP + Higher fatty acid <=> PPi + AMP + Acyl-[acyl-carrier protein] | several | 6.2.1.20 | - | -
rubredoxin:NAD+ oxidoreductase | NAD + H+ + 2 Reduced rubredoxin <=> NADH + 2 Oxidized rubredoxin | several | 1.18.1.1, 1.18.1.3, 1.18.1.4 | - | -
rubredoxin:NADP+ oxidoreductase | NADP + H+ + 2 Reduced rubredoxin <=> NADPH + 2 Oxidized rubredoxin | several | 1.18.1.4 | - | -
glutarate:CoA ligase (ADP-forming) | ATP + CoA + Glutarate <=> ADP + Phosphate + Glutaryl-CoA | several | 6.2.1.6 | - | -
glutaryl-CoA:electron-transfer flavoprotein 2,3-oxidoreductase (decarboxylating) | FAD + Glutaryl-CoA => CO2 + Crotonyl-CoA + FADH2 | several | 1.3.8.6 | - | -
hexadecanol:NAD+ oxidoreductase | NAD + Hexadecanol <=> NADH + H+ + Hexadecanal | several | 1.1.1.164, 1.1.1.192 | - | -
palmitaldehyde:NAD+ oxidoreductase | H2O + NAD + Hexadecanal <=> NADH + H+ + Palmitate | several | 1.2.1.48 | - | -
palmitate:CoA ligase (AMP-forming) | ATP + CoA + Palmitate <=> PPi + AMP + Palmitoyl-CoA | several | 6.2.1.3 | - | -
palmitoyl-CoA:electron-transfer flavoprotein 2,3-oxidoreductase | FAD + Palmitoyl-CoA <=> FADH2 + (2E)-Hexadecenoyl-CoA | several | 1.3.3.6, 1.3.8.7, 1.3.8.8, 1.3.8.9 | - | -
(S)-3-hydroxyhexadecanoyl-CoA hydro-lyase | (S)-3-Hydroxyhexadecanoyl-CoA <=> H2O + (2E)-Hexadecenoyl-CoA | several | 4.2.1.17, 4.2.1.74 | - | -
palmitoyl-CoA:L-carnitine O-palmitoyltransferase | Palmitoyl-CoA + Carnitine <=> CoA + L-Palmitoylcarnitine | several | 2.3.1.21 | - | -
(S)-3-hydroxybutanoyl-CoA 3-epimerase | (S)-3-Hydroxybutyryl-CoA <=> (R)-3-Hydroxybutanoyl-CoA | several | 5.1.2.3 | - | -
octanoyl-CoA:electron-transfer flavoprotein 2-oxidoreductase | FAD + Octanoyl-CoA <=> FADH2 + (2E)-Octenoyl-CoA | several | 1.3.3.6, 1.3.8.7, 1.3.8.8, 1.3.99.- | - | -
(S)-hydroxyoctanoyl-CoA hydro-lyase | (S)-Hydroxyoctanoyl-CoA <=> H2O + (2E)-Octenoyl-CoA | several | 4.2.1.17, 4.2.1.74 | - | -
octanoyl-CoA:acetyl-CoA C-acyltransferase | Acetyl-CoA + Octanoyl-CoA <=> CoA + 3-Oxodecanoyl-CoA | several | 2.3.1.16 | - | -
(S)-hydroxydecanoyl-CoA:NAD+ oxidoreductase | NAD + (S)-Hydroxydecanoyl-CoA <=> NADH + H+ + 3-Oxodecanoyl-CoA | several | 1.1.1.35, 1.1.1.211 | - | -
lauroyl-CoA:electron-transfer flavoprotein 2,3-oxidoreductase | FAD + Lauroyl-CoA <=> FADH2 + (2E)-Dodecenoyl-CoA | several | 1.3.3.6, 1.3.8.7, 1.3.8.8, 1.3.99.- | - | -
(S)-3-hydroxydodecanoyl-CoA hydro-lyase | (S)-3-Hydroxydodecanoyl-CoA <=> H2O + (2E)-Dodecenoyl-CoA | several | 4.2.1.17, 4.2.1.74 | - | -
lauroyl-CoA:acetyl-CoA C-acyltransferase | Acetyl-CoA + Lauroyl-CoA <=> CoA + 3-Oxotetradecanoyl-CoA | several | 2.3.1.16 | - | -
(S)-3-hydroxytetradecanoyl-CoA:NAD+ oxidoreductase | NAD + (S)-3-Hydroxytetradecanoyl-CoA <=> NADH + 3-Oxotetradecanoyl-CoA | several | 1.1.1.35, 1.1.1.211 | - | -
tetradecanoyl-CoA:electron-transfer flavoprotein 2,3-oxidoreductase | FAD + Myristoyl-CoA <=> FADH2 + (2E)-Tetradecenoyl-CoA | several | 1.3.3.6, 1.3.8.7, 1.3.8.8, 1.3.8.9 | - | -
(S)-3-hydroxytetradecanoyl-CoA hydro-lyase | (S)-3-Hydroxytetradecanoyl-CoA <=> H2O + (2E)-Tetradecenoyl-CoA | several | 4.2.1.17, 4.2.1.74 | - | -
myristoyl-CoA:acetylCoA C-myristoyltransferase | Acetyl-CoA + Myristoyl-CoA <=> CoA + 3-Oxopalmitoyl-CoA | several | 2.3.1.16, 2.3.1.155 | - | -
(S)-3-hydroxyhexadecanoyl-CoA:NAD+ oxidoreductase | NAD + (S)-3-Hydroxyhexadecanoyl-CoA <=> NADH + H+ + 3-Oxopalmitoyl-CoA | several | 1.1.1.35, 1.1.1.211 | - | -
(S)-3-hydroxydodecanoyl-CoA:NAD+ oxidoreductase | NAD + (S)-3-Hydroxydodecanoyl-CoA <=> NADH + H+ + 3-Oxododecanoyl-CoA | several | 1.1.1.35, 1.1.1.211 | - | -
decanoyl-CoA:acetyl-CoA C-acyltransferase | Acetyl-CoA + Decanoyl-CoA <=> CoA + 3-Oxododecanoyl-CoA | several | 2.3.1.16 | - | -
(S)-hydroxydecanoyl-CoA hydro-lyase | (S)-Hydroxydecanoyl-CoA <=> H2O + (2E)-Decenoyl-CoA | several | 4.2.1.17, 4.2.1.74 | - | -
decanoyl-CoA:electron-transfer flavoprotein 2,3-oxidoreductase | FAD + Decanoyl-CoA <=> FADH2 + (2E)-Decenoyl-CoA | several | 1.3.3.6, 1.3.8.7, 1.3.8.8, 1.3.99.- | - | -
(S)-hydroxyoctanoyl-CoA:NAD+ oxidoreductase | NAD + (S)-Hydroxyoctanoyl-CoA <=> NADH + H+ + 3-Oxooctanoyl-CoA | several | 1.1.1.35, 1.1.1.211 | - | -
hexanoyl-CoA:acetyl-CoA C-acyltransferase | Acetyl-CoA + Hexanoyl-CoA <=> CoA + 3-Oxooctanoyl-CoA | several | 2.3.1.16 | - | -
(S)-hydroxyhexanoyl-CoA hydro-lyase | (S)-Hydroxyhexanoyl-CoA <=> H2O + (2E)-Hexenoyl-CoA | several | 4.2.1.17, 4.2.1.74 | - | -
hexanoyl-CoA:electron-transfer flavoprotein 2,3-oxidoreductase | FAD + Hexanoyl-CoA <=> FADH2 + (2E)-Hexenoyl-CoA | several | 1.3.3.6, 1.3.8.1, 1.3.8.5, 1.3.8.7 | - | -
cis,cis-3,6-dodecadienoyl-CoA delta3-cis-delta2-trans-isomerase | Cis,Cis-3,6-Dodecadienoyl Coenzyme A <=> Trans,Cis-Lauro-2,6-Dienoyl Coenzyme A | several | 5.3.3.8 | - | -
alkane,reduced-rubredoxin:oxygen 1-oxidoreductase | O2 + 2 H+ + 2 Reduced rubredoxin + RH => H2O + 1-Alcohol + 2 Oxidized rubredoxin | several | 1.14.15.3 | - | -
primary_alcohol:NAD+ oxidoreductase | NAD + 1-Alcohol <=> NADH + RCHO + H+ | several | 1.1.1.1, 1.1.1.71 | - | -
aldehyde:NAD+ oxidoreductase | H2O + NAD + RCHO <=> NADH + H+ + Fatty acid | several | 1.2.1.3, 1.2.1.5 | - | -
fatty acid,reduced rubredoxin:oxygen oxidoreductase (omega-hydroxylating) | O2 + 2 H+ + Fatty acid + 2 Reduced rubredoxin => H2O + 2 Oxidized rubredoxin + omega-Hydroxy fatty acid | several | 1.14.15.3 | - | -
fatty acid,[reduced NADPH---hemoprotein reductase]:oxygen oxidoreductase (omega-hydroxylating) | O2 + Fatty acid + Reduced flavoprotein => H2O + Oxidized flavoprotein + omega-Hydroxy fatty acid | several | 1.14.14.80, 1.14.14.177 | - | -
fatty acid,reduced-flaboprotein:oxygen oxidoreductase (RH-hydroxylating or -epoxidizing) | O2 + Fatty acid + Reduced flavoprotein => H2O + Oxidized flavoprotein + alpha-Hydroxy fatty acid | several | 1.14.14.1 | - | -
aldehyde:quinone oxidoreductase | H2O + RCHO + C15602 => Fatty acid + Reduced quinone | several | 1.2.5.2 | - | -
primary alcohol:acceptor oxidoreductase | A + 1-Alcohol => AH2 + RCHO | several | 1.1.99.20 | - | -

Subsystem: Fatty acid degradation